Lreu_draft_1 (Lactobacillus_reuteri_MM41A_GEM): Alternate Carbon Metabolism
Organism: Limosilactobacillus reuteri
18 reactions and 22 genes.
The model file names no subsystems; reactions are grouped by the subsystem or pathway that their identifiers have in BiGG, VMH, KEGG or MetaCyc, so a group may be only a fragment of its pathway.

1. Alcohol dehydrogenase (glycerol) (ALCD19), EC 1.1.1.21, 1.1.1.72
   D-Glyceraldehyde + H+ + Nicotinamide adenine dinucleotide - reduced <-> Glycerol + Nicotinamide adenine dinucleotide  (cytosol)
   Genes: MBLCLPDI_01747

2. Glycerol kinase (GLYK), EC 2.7.1.30
   ATP + Glycerol -> ADP + Glycerol 3-phosphate + H+  (cytosol)
   Genes: LLMG_RS05335_missing or MBLCLPDI_01192

3. Glycerol-3-phosphate dehydrogenase (NADP) (G3PD2), EC 1.1.1.94
   Glycerol 3-phosphate + Nicotinamide adenine dinucleotide phosphate <-> Dihydroxyacetone phosphate + H+ + Nicotinamide adenine dinucleotide phosphate - reduced  (cytosol)
   Genes: MBLCLPDI_00402

4. Alkaline phosphatase (ALKP), EC 3.1.3.-, 3.1.3.1, 3.1.3.2
   Dihydroxyacetone phosphate + H2O -> Dihydroxyacetone + Phosphate  (cytosol)
   Genes: MBLCLPDI_01928

5. Dihydroxyacetone phosphotransferase (DHAPT), EC 2.7.1.121
   Dihydroxyacetone + Phosphoenolpyruvate -> Dihydroxyacetone phosphate + Pyruvate  (cytosol)
   Genes: MBLCLPDI_01476 and LLMG_RS01350_missing and LLMG_RS01335_missing and LLMG_RS01355_missing and MBLCLPDI_00506

6. Deoxyribokinase (DRBK), EC 2.7.1.15
   ATP + Deoxyribose -> 2-Deoxy-D-ribose 5-phosphate + ADP + H+  (cytosol)
   Genes: MBLCLPDI_00445

7. Deoxyribose-phosphate aldolase (DRPA), EC 4.1.2.4
   2-Deoxy-D-ribose 5-phosphate -> Acetaldehyde + Glyceraldehyde 3-phosphate  (cytosol)
   Genes: MBLCLPDI_00117

8. Phosphopentomutase 2 (deoxyribose) (PPM2), EC 5.4.2.7
   2-Deoxy-D-ribose 1-phosphate <-> 2-Deoxy-D-ribose 5-phosphate  (cytosol)
   Genes: MBLCLPDI_00118

9. Glucosamine-6-phosphate deaminase (G6PDA), EC 3.5.99.6
   D-Glucosamine 6-phosphate + H2O -> D-Fructose 6-phosphate + Ammonium  (cytosol)
   Genes: MBLCLPDI_01155

10. Mannose-6-phosphate isomerase (MAN6PI), EC 5.3.1.8
   D-Mannose 6-phosphate <-> D-Fructose 6-phosphate  (cytosol)
   Genes: MBLCLPDI_01733

11. Gluconokinase (GNK), EC 2.7.1.12
   ATP + D Gluconate -> 6-Phospho-D-gluconate + ADP + H+  (cytosol)
   Genes: MBLCLPDI_00882

12. Hexokinase (D-fructose:ATP) (HEX7), EC 2.7.1.1, 2.7.1.4
   ATP + D-Fructose -> ADP + D-Fructose 6-phosphate + H+  (cytosol)
   Genes: MBLCLPDI_00994

13. Maltose O-acetyltransferase (MALTATr), EC 2.3.1.79
   Acetyl-CoA + Maltose -> Acetyl-maltose + Coenzyme A  (cytosol)
   Genes: MBLCLPDI_00461 or LLMG_RS08595_missing

14. Phosphoglucomutase (PGMT), EC 5.4.2.2, 5.4.2.5, 5.4.2.8
   D-Glucose 1-phosphate <-> D-Glucose 6-phosphate  (cytosol)
   Genes: MBLCLPDI_00450

15. Phosphopentomutase (PPM), EC 5.4.2.-, 5.4.2.2, 5.4.2.7
   Alpha-D-Ribose 1-phosphate <-> Alpha-D-Ribose 5-phosphate  (cytosol)
   Genes: MBLCLPDI_00118

16. Ribokinase (RBK), EC 2.7.1.15
   ATP + D-Ribose -> ADP + H+ + Alpha-D-Ribose 5-phosphate  (cytosol)
   Genes: MBLCLPDI_00445

17. Trehalose-6-phosphate hydrolase (TRE6PH), EC 3.2.1.122, 3.2.1.93
   H2O + Alpha,alpha'-Trehalose 6-phosphate -> D-Glucose 6-phosphate + D-Glucose  (cytosol)
   Genes: MBLCLPDI_00088

18. UDPglucose 4-epimerase (UDPG4E), EC 5.1.3.2
   UDPglucose <-> UDPgalactose  (cytosol)
   Genes: MBLCLPDI_00368